BiGGr 562_15210: genome-scale metabolic model of Escherichia coli (genome 562.15210)
A strain model in the BiGGr repository.

The model has 2711 reactions, 1877 metabolites and 1393 genes. Metabolites by compartment: cytosol 1071, periplasm 465, extracellular space 341.

Subsystems (reactions, genes):
- Transport, Inner Membrane: 365, 265
- Extracellular exchange: 331, 0
- Transport, Outer Membrane Porin: 275, 7
- Glycerophospholipid Metabolism: 246, 24
- Alternate Carbon Metabolism: 233, 188
- Cofactor and Prosthetic Group Biosynthesis: 220, 183
- Nucleotide Salvage Pathway: 150, 97
- Cell Envelope Biosynthesis: 138, 57
- Inorganic Ion Transport and Metabolism: 118, 81
- Lipopolysaccharide Biosynthesis / Recycling: 72, 53
- Transport, Outer Membrane: 58, 25
- Oxidative Phosphorylation: 52, 103
- Membrane Lipid Metabolism: 43, 17
- Arginine and Proline Metabolism: 39, 39
- Murein Recycling: 38, 40
- Purine and Pyrimidine Biosynthesis: 29, 25
- Unassigned: 26, 36
- Tyrosine, Tryptophan, and Phenylalanine Metabolism: 24, 24
- Glycolysis/Gluconeogenesis: 23, 36
- Threonine and Lysine Metabolism: 20, 26
- Glycine and Serine Metabolism: 19, 21
- Methionine Metabolism: 19, 17
- Nitrogen Metabolism: 17, 18
- Valine, Leucine, and Isoleucine Metabolism: 16, 16
- Murein Biosynthesis: 15, 18
- Citric Acid Cycle: 14, 22
- Cysteine Metabolism: 14, 27
- Pentose Phosphate Pathway: 12, 14
- Pyruvate Metabolism: 10, 27
- Histidine Metabolism: 10, 9
- Alanine and Aspartate Metabolism: 9, 13
- Methylglyoxal Metabolism: 9, 10
- Folate Metabolism: 9, 10
- Anaplerotic Reactions: 8, 10
- Metabolite Repair: 8, 2
- Glutamate Metabolism: 6, 9
- Intracellular demand: 6, 0
- Glyoxylate Metabolism: 5, 5
- Biomass and maintenance functions: 4, 2
- tRNA Charging: 1, 1

Biomass reaction Biomass reaction: 0.000223 (6R)-10-formyltetrahydrofolate(2-) [cytosol] + 2.6e-05 di-mu-sulfido-diiron(2+) [cytosol] + 0.000223 3-(all-trans-octaprenyl)benzene-1,2-diol [cytosol] + 0.00026 tetra-mu3-sulfido-tetrairon(2+) [cytosol] + 0.000223 Flavin adenine dinucleotide oxidized [cytosol] + 0.013894 Two disacharide linked murein units, pentapeptide crosslinked tetrapeptide (A2pm->D-ala) (middle of chain) [periplasm] + 0.075214 Phosphatidylethanolamine (dihexadec-9enoyl, n-C16:1) [periplasm] + 0.513689 L-alanine [cytosol] + 0.000223 (S)-S-adenosyl-L-methionine [cytosol] + 0.295792 L-argininium(1+) [cytosol] + 0.241055 L-asparagine [cytosol] + 0.241055 L-aspartate(1-) [cytosol] + 75.5522 ATP(4-) [cytosol] + 2e-06 biotinate [cytosol] + 0.005205 calcium(2+) [cytosol] + 0.005205 chloride [cytosol] + 0.000576 coenzyme A(4-) [cytosol] + 2.5e-05 cobalt(2+) [cytosol] + 0.133508 CTP(4-) [cytosol] + 0.000709 copper(2+) [cytosol] + 0.09158 L-cysteine zwitterion [cytosol] + 0.026166 dATP(4-) [cytosol] + 0.027017 dCTP(4-) [cytosol] + 0.027017 dGTP(4-) [cytosol] + 0.026166 dTTP(4-) [cytosol] + 0.006715 iron(2+) [cytosol] + 0.007808 iron(3+) [cytosol] + 0.26316 L-glutamine [cytosol] + 0.26316 L-glutamate(1-) [cytosol] + 0.612638 glycine [cytosol] + 0.215096 GTP(4-) [cytosol] + 70.0288 water [cytosol] + 0.094738 L-histidine zwitterion [cytosol] + 0.290529 L-isoleucine zwitterion [cytosol] + 0.195193 potassium(1+) [cytosol] + 0.019456 (KDO)2-lipid IVA(6-) [extracellular space] + 0.450531 L-leucine zwitterion [cytosol] + 0.343161 L-lysinium(1+) [cytosol] + 0.153686 L-methionine [cytosol] + 0.008675 magnesium(2+) [cytosol] + 0.000223 (6R)-5,10-methylenetetrahydrofolate(2-) [cytosol] + 0.000691 manganese(2+) [cytosol] + 7e-06 molybdate [cytosol] + 0.001831 NAD(1-) [cytosol] + 0.000447 NADP(3-) [cytosol] + 0.013013 ammonium [cytosol] + 0.000323 nickel(2+) [cytosol] + 0.063814 1,2-dihexadecanoyl-sn-glycero-3-phosphoethanolamine zwitterion [periplasm] + 0.185265 L-phenylalanine zwitterion [cytosol] + 0.000223 ferroheme b(2-) [cytosol] + 0.221055 L-proline [cytosol] + 0.000223 pyridoxal 5'-phosphate(2-) [cytosol] + 0.000223 riboflavin [cytosol] + 0.215792 L-serine [cytosol] + 0.000223 siroheme(8-) [cytosol] + 0.004338 sulfate [cytosol] + 9.8e-05 succinyl-CoA(5-) [cytosol] + 0.000223 (6S)-5,6,7,8-tetrahydrofolate(2-) [cytosol] + 0.000223 thiamine(1+) diphosphate(3-) [cytosol] + 0.253687 L-threonine zwitterion [cytosol] + 0.056843 L-tryptophan zwitterion [cytosol] + 0.137896 L-tyrosine [cytosol] + 5.5e-05 ditrans,polycis-undecaprenyl diphosphate(3-) [cytosol] + 0.144104 UTP(4-) [cytosol] + 0.423162 L-valine zwitterion [cytosol] + 0.000341 zinc(2+) [cytosol] => 75.3772 ADP(3-) [cytosol] + 75.3772 hydron [cytosol] + 75.3732 hydrogenphosphate [cytosol] + 0.773903 diphosphate(3-) [cytosol]

Biomass reaction Biomass reaction: 0.000223 (6R)-10-formyltetrahydrofolate(2-) [cytosol] + 0.000223 2-demethylmenaquinol-8 [cytosol] + 2.5e-05 di-mu-sulfido-diiron(2+) [cytosol] + 0.000248 tetra-mu3-sulfido-tetrairon(2+) [cytosol] + 0.000223 5-Methyltetrahydrofolate [cytosol] + 0.002944 Cardiolipin (tetrahexadecanoyl, n-C16:0) [periplasm] + 0.00229 Cardiolipin (tetrahexadec-9-enoyl, n-C16:1) [periplasm] + 0.00118 Cardiolipin (tetraoctadec-11-enoyl, n-C18:1) [periplasm] + 0.008151 Core oligosaccharide lipid A [extracellular space] + 0.000223 Flavin adenine dinucleotide oxidized [cytosol] + 0.154187 Glycogen [cytosol] + 3e-06 Lipoate (protein bound) [cytosol] + 7e-06 Molybdopterin cytosine dinucleotide [cytosol] + 7e-06 Molybdopterin guanine dinucleotide [cytosol] + 0.001345 Two linked disacharide tripeptide murein units (uncrosslinked, middle of chain) [periplasm] + 0.000605 Two disacharide linked murein units, tripeptide crosslinked tetrapeptide (A2pm->D-ala) (middle of chain) [periplasm] + 0.005381 Two linked disacharide tetrapeptide murein units (uncrosslinked, middle of chain) [periplasm] + 0.005448 Two disacharide linked murein units, tetrapeptide corsslinked tetrapeptide (A2pm->D-ala) (middle of chain) [periplasm] + 0.000673 Three disacharide linked murein units (tetrapeptide crosslinked tetrapeptide (A2pm->D-ala) & tetrapeptide corsslinked tetrapeptide (A2pm->D-ala)) (middle of chain) [periplasm] + 0.03435 Phosphatidylethanolamine (dihexadec-9enoyl, n-C16:1) [periplasm] + 0.017704 Phosphatidylethanolamine (dioctadec-11-enoyl, n-C18:1) [periplasm] + 0.010599 Phosphatidylglycerol (dihexadecanoyl, n-C16:0) [periplasm] + 0.008244 Phosphatidylglycerol (dihexadec-9-enoyl, n-C16:1) [periplasm] + 0.004249 Phosphatidylglycerol (dioctadec-11-enoyl, n-C18:1) [periplasm] + 0.000279 acetyl-CoA(4-) [cytosol] + 0.000223 cobamamide [cytosol] + 0.499149 L-alanine [cytosol] + 0.000223 (S)-S-adenosyl-L-methionine [cytosol] + 0.28742 L-argininium(1+) [cytosol] + 0.234232 L-asparagine [cytosol] + 0.234232 L-aspartate(1-) [cytosol] + 75.5522 ATP(4-) [cytosol] + 2e-06 biotinate [cytosol] + 0.004952 calcium(2+) [cytosol] + 0.000223 chorismate(2-) [cytosol] + 0.004952 chloride [cytosol] + 0.000168 coenzyme A(4-) [cytosol] + 2.4e-05 cobalt(2+) [cytosol] + 0.129799 CTP(4-) [cytosol] + 0.000674 copper(2+) [cytosol] + 0.088988 L-cysteine zwitterion [cytosol] + 0.024805 dATP(4-) [cytosol] + 0.025612 dCTP(4-) [cytosol] + 0.025612 dGTP(4-) [cytosol] + 0.024805 dTTP(4-) [cytosol] + 0.000223 enterobactin [cytosol] + 0.006388 iron(2+) [cytosol] + 0.007428 iron(3+) [cytosol] + 0.255712 L-glutamine [cytosol] + 0.255712 L-glutamate(1-) [cytosol] + 0.595297 glycine [cytosol] + 0.000223 glutathionate(1-) [cytosol] + 0.209121 GTP(4-) [cytosol] + 70.0288 water [cytosol] + 0.000223 ferroheme o(2-) [cytosol] + 0.092056 L-histidine zwitterion [cytosol] + 0.282306 L-isoleucine zwitterion [cytosol] + 0.18569 potassium(1+) [cytosol] + 0.437778 L-leucine zwitterion [cytosol] + 0.333448 L-lysinium(1+) [cytosol] + 3.1e-05 malonyl-CoA(5-) [cytosol] + 0.149336 L-methionine [cytosol] + 0.008253 magnesium(2+) [cytosol] + 0.000223 (6R)-5,10-methylenetetrahydrofolate(2-) [cytosol] + 0.000658 manganese(2+) [cytosol] + 7e-06 molybdate [cytosol] + 0.000223 menaquinol-8 [cytosol] + 0.001787 NAD(1-) [cytosol] + 4.5e-05 NADH(2-) [cytosol] + 0.000112 NADP(3-) [cytosol] + 0.000335 NADPH(4-) [cytosol] + 0.012379 ammonium [cytosol] + 0.000307 nickel(2+) [cytosol] + 0.044164 1,2-dihexadecanoyl-sn-glycero-3-phosphoethanolamine zwitterion [periplasm] + 0.180021 L-phenylalanine zwitterion [cytosol] + 0.000223 ferroheme b(2-) [cytosol] + 0.214798 L-proline [cytosol] + 0.03327 1,4-butanediammonium [cytosol] + 0.000223 pyridoxal 5'-phosphate(2-) [cytosol] + 0.000223 ubiquinol-8 [cytosol] + 0.000223 riboflavin [cytosol] + 0.209684 L-serine [cytosol] + 0.000223 siroheme(8-) [cytosol] + 0.004126 sulfate [cytosol] + 0.006744 spermidine(3+) [cytosol] + 9.8e-05 succinyl-CoA(5-) [cytosol] + 0.000223 (6S)-5,6,7,8-tetrahydrofolate(2-) [cytosol] + 0.000223 thiamine(1+) diphosphate(3-) [cytosol] + 0.246506 L-threonine zwitterion [cytosol] + 0.055234 L-tryptophan zwitterion [cytosol] + 0.133993 L-tyrosine [cytosol] + 5.5e-05 ditrans,polycis-undecaprenyl diphosphate(3-) [cytosol] + 0.140101 UTP(4-) [cytosol] + 0.411184 L-valine zwitterion [cytosol] + 0.000324 zinc(2+) [cytosol] => 75.3772 ADP(3-) [cytosol] + 75.3772 hydron [cytosol] + 75.3732 hydrogenphosphate [cytosol] + 0.749831 diphosphate(3-) [cytosol]